Folate metabolism in Staphylococcus aureus subsp aureus 118
Subsystem of AGORA2 Staphylococcus aureus subsp aureus 118, a genome-scale metabolic model of Staphylococcus aureus subsp aureus 118, version 2.01. It holds 24 reactions and 20 genes.

1. 4-amino-4-deoxychorismate synthase (ADCS), EC 2.6.1.85
   chorismate + L-glutamine -> 4-amino-4-deoxychorismate + L-glutamate  (cytosol)
   Genes: 1144271.3.2012_21.peg or 1144271.3.2013_22.peg

2. 4-aminobenzoate synthase (ADCL), EC 4.1.3.38
   4-amino-4-deoxychorismate -> 4-Aminobenzoate + H+ + Pyruvate  (cytosol)
   Genes: 1144271.3.2014.peg

3. dihydropteroate synthase (DHPS), EC 2.5.1.15
   2-Amino-4-hydroxy-6-hydroxymethyl-7,8-dihydropteridine + 4-Aminobenzoate -> Dihydropteroate + H2O  (cytosol)
   Genes: OOI_RS0109945

4. dihydrofolate synthase (DHFS), EC 6.3.2.12
   ATP + Dihydropteroate + L-glutamate -> ADP + 7,8-Dihydrofolate + H+ + phosphate  (cytosol)
   Genes: 1144271.3.257_11_19.peg

5. dihydrofolate reductase (DHFOR2), EC 1.5.1.3
   7,8-Dihydrofolate + NADP+ <-> Folate + NADPH  (cytosol)
   Genes: OOI_RS0103880 or OOI_RS0109495

6. Dihydrofolate Reductase (DHFR), EC 1.5.1.3
   7,8-Dihydrofolate + H+ + NADPH <-> NADP+ + 5,6,7,8-Tetrahydrofolate  (cytosol)
   Genes: 1144271.3.1743_12.peg or 1144271.3.720_12.peg

7. TetrahydrofolateL-glutamate gamma-ligase (ADP-forming) (FPGS_tm), EC 6.3.2.17
   ATP + L-glutamate + 5,6,7,8-Tetrahydrofolate -> ADP + H+ + phosphate + Tetrahydrofolyl-[Glu](2)  (cytosol)
   Genes: 1144271.3.257_11_19.peg

8. Formate-Tetrahydrofolate Ligase (FTHFL), EC 6.3.2.17
   ATP + Formate + 5,6,7,8-Tetrahydrofolate -> 10-Formyltetrahydrofolate + ADP + phosphate  (cytosol)
   Genes: OOI_RS0110645

9. Folylpolyglutamate Synthetase (10Fthf) (FPGS7), EC 6.3.2.17
   10-Formyltetrahydrofolate + ATP + 4 L-glutamate -> 10-formyltetrahydrofolate-[Glu](5) + ADP + 3 H2O + H+ + phosphate  (cytosol)
   Genes: OOI_RS0101395 and OOI_RS0101395

10. Methenyltetrahydrofolate Cyclohydrolase (MTHFC), EC 3.5.4.9
   H2O + 5,10-Methenyltetrahydrofolate <-> 10-Formyltetrahydrofolate + H+  (cytosol)
   Genes: OOI_RS0110645 or (OOI_RS0103300 and OOI_RS0103300)

11. dihydropteroate synthase (FOLD3), EC 2.5.1.15
   2-Amino-4-hydroxy-6-hydroxymethyl-7,8-dihydropteridine diphosphate + 4-Aminobenzoate -> Dihydropteroate + Diphosphate  (cytosol)
   Genes: 1144271.3.1827.peg

12. alkaline phosphatase (Dihydroneopterin) (AKP1), EC 3.1.3.1
   7,8-dihydroneopterin 3-triphosphate(4-) + 3 H2O -> Dihydroneopterin + 2 H+ + 3 phosphate  (cytosol)
   Genes: OOI_RS0112085

13. dihydroneopterin aldolase (DHNPA), EC 4.1.2.25
   Dihydroneopterin -> 2-Amino-4-hydroxy-6-hydroxymethyl-7,8-dihydropteridine + glycolaldehyde  (cytosol)
   Genes: 1144271.3.1826_7.peg

14. 2-amino-4-hydroxy-6-hydroxymethyldihydropteridine diphosphokinase (HPPK), EC 2.7.6.3
   2-Amino-4-hydroxy-6-hydroxymethyl-7,8-dihydropteridine + ATP -> 2-Amino-4-hydroxy-6-hydroxymethyl-7,8-dihydropteridine diphosphate + AMP + H+  (cytosol)
   Genes: 1144271.3.1825.peg

15. Meso-diaminopimelate D-dehydrogenase (DAPMDH), EC 1.4.1.16
   meso-2,6-Diaminoheptanedioate + H2O + NADP+ <-> H+ + L-2-Amino-6-oxopimelate + NADPH + Ammonium  (cytosol)
   Genes: 1144271.3.759.peg

16. Dihydroneopterin triphosphate pyrophosphatase (DNTPPA), EC 3.6.1.-
   7,8-dihydroneopterin 3-triphosphate(4-) + H2O -> Dihydroneopterin monophosphate + H+ + Diphosphate  (cytosol)

17. Dihydroneopterin monophosphate dephosphorylase (DNMPPA), EC 3.6.1.-
   Dihydroneopterin monophosphate + H2O -> Dihydroneopterin + phosphate  (cytosol)

18. 5-Formethyltetrahydrofolate Cyclo-Ligase (FTHFCL), EC 6.3.3.2
   5-formyltetrahydrofolate(2-) + ATP -> ADP + 5,10-Methenyltetrahydrofolate + phosphate  (cytosol)
   Genes: OOI_RS0107395

19. Methylenetetrahydrofolate Dehydrogenase (NADP) (MTHFD), EC 1.5.1.5
   5,10-Methylenetetrahydrofolate + NADP+ <-> 5,10-Methenyltetrahydrofolate + NADPH  (cytosol)
   Genes: OOI_RS0103300 and OOI_RS0103300

20. methylenetetrahydrofolate reductase NADPH2 (METFR), EC 1.5.1.20
   5-Methyltetrahydrofolate + NADP+ <-> 2 H+ + 5,10-Methylenetetrahydrofolate + NADPH  (cytosol)
   Genes: OOI_RS0105740

21. GTP 7, 8-8, 9-Dihydrolase (r0120), EC 3.5.4.16
   GTP + H2O -> Formamidopyrimidine nucleoside triphosphate  (cytosol)
   Genes: OOI_RS0108390

22. Formamidopyrimidine Nucleoside Triphosphate 7, 8-8, 9-Dihydrolase (r0775), EC 3.5.4.16
   Formamidopyrimidine nucleoside triphosphate + H2O -> 2,5-Diaminopyrimidine nucleoside triphosphate + Formate + H+  (cytosol)
   Genes: OOI_RS0108390

23. GTP 7, 8-8, 9-Dihydrolase (r0777), EC 3.5.4.16
   2,5-Diaminopyrimidine nucleoside triphosphate -> 2,5-Diamino-6-(5-triphosphoryl-3,4-trihydroxy-2-oxopentyl)- amino-4-oxopyrimidine  (cytosol)
   Genes: OOI_RS0108390

24. 2-Amino-4-Hydroxy-6- (Erythro-1, 2, 3-Trihydroxypropyl) Dihydropteridine Triphosphate 7, 8-8, 9-Dihydrolase (r0708), EC 3.5.4.16
   7,8-dihydroneopterin 3-triphosphate(4-) + H2O -> 2,5-Diamino-6-(5-triphosphoryl-3,4-trihydroxy-2-oxopentyl)- amino-4-oxopyrimidine  (cytosol)
   Genes: OOI_RS0108390